Porphyrin metabolism in an organism or community that the file does not name
Subsystem of Model Exported from COBRA Toolbox (emilpaulitz/PCM), a genome-scale metabolic model of an organism or community that the file does not name. It holds 8 reactions and 6 genes.

1. uroporphyrinogen I carboxy-lyase (R04972_EXP_1)
   Uroporphyrinogen I → Coproporphyrinogen I + 4 CO2, carbon dioxide  (chloroplast)
   Genes: ATN13_2G39530
   Note: Imported from aragem model, gpr from Uniprot

2. uroporphyrinogen I carboxy-lyase (R04972_EXP_2)
   Uroporphyrinogen I → Coproporphyrinogen I + 4 CO2, carbon dioxide  (chloroplast)
   Genes: ATN13_3G24060
   Note: Imported from aragem model, gpr from Uniprot

3. coproporphyrinogen-III:S-adenosyl-L-methionine oxidoreductase(decarboxylating) (R06895)
   Coproporphyrinogen_III + 2 S-Adenosylmethionine → 2 L-Methionine + Protoporphyrinogen_IX + 2 5'-Deoxyadenosine + 2 CO2, carbon dioxide  (chloroplast)
   Note: Evidence and GPR from Uniprot or BRENDA

4. protoheme,NADPH---hemoprotein reductase:oxygen oxidoreductase (alpha-methene-oxidizing, hydroxylating) (R00311)
   3 O2, oxygen + Heme + 5 H+, proton + 3 [Reduced NADPH---hemoprotein reductase] → 3 H2O, water + CO + Biliverdin + 3 [Oxidized NADPH---hemoprotein reductase] + Fe2+  (chloroplast)
   Genes: ATN13_2G25990
   Note: Imported from aragem model, gpr from Uniprot

5. (2E,6E)-farnesyl-diphosphate:protoheme IX farnesyltranstransferase (R07411)
   H2O, water + Heme + 2 H+, proton + [PR010301] trans_trans-Farnesyl_diphosphate → Diphosphate, Pyrophosphate + Heme O  (chloroplast)
   Note: Evidence and GPR from Uniprot or BRENDA

6. (3Z)-phytochromobilin:ferredoxin oxidoreductase (R03678)
   4 H+, proton + 2 Reduced ferredoxin + Biliverdin → 2 Oxidized ferredoxin + (3Z)-Phytochromobilin  (chloroplast)
   Genes: ATN13_3G18010
   Note: Evidence and GPR from Uniprot or BRENDA

7. S-adenosyl-L-methionine:uroporphyrin-III C-methyltransferase (R02864)
   Sirohydrochlorin + Fe2+ → 2 H+, proton + Siroheme  (chloroplast)
   Genes: ATN13_1G42980
   Note: Imported from aragem model, gpr from Uniprot

8. pheophorbide-a,ferredoxin:oxygen oxidoreductase (biladiene-forming) (R08921)
   O2, oxygen + 2 H+, proton + 2 Reduced ferredoxin + Pheophorbide a → 2 Oxidized ferredoxin + Red chlorophyll catabolite  (chloroplast)
   Genes: ATN13_3G40940
   Note: Imported from aragem model, gpr from Uniprot